Pathway: Selenocompound metabolism - Shewanella baltica OS155
KEGG pathway sbl00450
Organism: Shewanella baltica OS155 (Prokaryotes > Bacteria > other Gammaproteobacteria > Shewanella)
Genes are placed on KEGG's reference pathway by orthology. The organism may not use every step.
Class: Metabolism > Metabolism of other amino acids

Reactions
* L-Selenocysteine => L-Alanine + Hydrogen selenide. L-Selenocysteine + Reduced acceptor <=> Hydrogen selenide + L-Alanine + Acceptor (R03599, EC 4.4.1.16). Catalysed by cysteine desulfurase / selenocysteine lyase: Sbal_0743.
* Hydrogen selenide => Selenophosphoric acid. ATP + Hydrogen selenide + H2O <=> AMP + Selenophosphoric acid + Orthophosphate (R03595, EC 2.7.9.3). Catalysed by selenide, water dikinase: Sbal_4182.
* Selenate => Adenylyl selenate. ATP + Selenate <=> Diphosphate + Adenylyl selenate (R04929, EC 2.7.7.4). Catalysed by sulfate adenylyltransferase subunit 1: Sbal_3407; sulfate adenylyltransferase subunit 2: Sbal_3408.
* L-Selenocysteine => L-Selenocystathionine. O-Phosphorylhomoserine + L-Selenocysteine <=> L-Selenocystathionine + Orthophosphate (R04944, EC 2.5.1.48). Catalysed by cystathionine gamma-synthase: Sbal_3776.
* L-Selenocystathionine => Selenohomocysteine. L-Selenocystathionine + H2O <=> Selenohomocysteine + Ammonia + Pyruvate (R04941, EC 4.4.1.13). Catalysed by cysteine-S-conjugate beta-lyase: Sbal_1838.
* Selenohomocysteine => L-Selenomethionine. Selenohomocysteine + 5-Methyltetrahydropteroyltri-L-glutamate <=> L-Selenomethionine + Tetrahydropteroyltri-L-glutamate (R09365, EC 2.1.1.13, 2.1.1.14). Catalysed by 5-methyltetrahydrofolate--homocysteine methyltransferase: Sbal_3368; 5-methyltetrahydropteroyltriglutamate--homocysteine methyltransferase: Sbal_0667, Sbal_3132.
* L-Selenomethionine => Methaneselenol. L-Selenomethionine + H2O <=> Methaneselenol + Ammonia + 2-Oxobutanoate (R04770, EC 4.4.1.11). Catalysed by methionine-gamma-lyase: Sbal_0312, Sbal_1622.
* L-Selenomethionine => Selenomethionyl-tRNA(Met). ATP + L-Selenomethionine + tRNA(Met) <=> AMP + Diphosphate + Selenomethionyl-tRNA(Met) (R04773, EC 6.1.1.10). Catalysed by methionyl-tRNA synthetase: Sbal_2465.
* L-Selenocysteine => L-Selenocystathionine. O-Succinyl-L-homoserine + L-Selenocysteine <=> L-Selenocystathionine + Succinate (R04946, EC 2.5.1.48). Catalysed by cystathionine gamma-synthase: Sbal_3776.
* Selenite => Hydrogen selenide. Hydrogen selenide + 3 NADP+ + 3 H2O <=> Selenite + 3 NADPH + 5 H+ (R03596, EC 1.8.1.9). Catalysed by thioredoxin reductase (NADPH): Sbal_2152.
* Methylselenic acid => Methaneselenol. 2 NADPH + 2 H+ + Methylselenic acid <=> 2 NADP+ + 2 H2O + Methaneselenol (R09372, EC 1.8.1.9). Catalysed by thioredoxin reductase (NADPH): Sbal_2152.
